# Cardiolipin Biosynthesis CL(10:0/17:0/22:0/i-24:0) (SMP0178475)

Organism: Homo sapiens
Category: Metabolite Pathway / Metabolic

## Summary
Cardiolipin (CL) is an important component of the inner mitochondrial membrane where it constitutes about 20% of the total lipid composition. It is essential for the optimal function of numerous enzymes that are involved in mitochondrial energy metabolism (Wikipedia). Cardiolipin biosynthesis occurs mainly in the mitochondria, but there also exists an alternative synthesis route for CDP-diacylglycerol that takes place in the endoplasmic reticulum. This second route may supplement this pathway. All membrane-localized enzymes are coloured dark green in the image. First, dihydroxyacetone phosphate (or glycerone phosphate) from glycolysis is used by the cytosolic enzyme glycerol-3-phosphate dehydrogenase [NAD(+)] to synthesize sn-glycerol 3-phosphate. Second, the mitochondrial outer membrane enzyme glycerol-3-phosphate acyltransferase esterifies an acyl-group to the sn-1 position of sn-glycerol 3-phosphate to form 1-acyl-sn-glycerol 3-phosphate (lysophosphatidic acid or LPA). Third, the enzyme 1-acyl-sn-glycerol-3-phosphate acyltransferase converts LPA into phosphatidic acid (PA or 1,2-diacyl-sn-glycerol 3-phosphate) by esterifying an acyl-group to the sn-2 position of the glycerol backbone. PA is then transferred to the inner mitochondrial membrane to continue cardiolipin synthesis. Fourth, magnesium-dependent phosphatidate cytidylyltransferase catalyzes the conversion of PA into CDP-diacylglycerol. Fifth, CDP-diacylglycerol--glycerol-3-phosphate 3-phosphatidyltransferase synthesizes phosphatidylglycerophosphate (PGP). Sixth, phosphatidylglycerophosphatase and protein-tyrosine phosphatase dephosphorylates PGP to form phosphatidylglycerol (PG). Last, cardiolipin synthase catalyzes the synthesis of cardiolipin by transferring a phosphatidyl group from a second CDP-diacylglycerol to PG. It requires a divalent metal cation cofactor.

## References
PMID 16678169, PMID 21173190, PMID 22409430, PMID 18238778, PMID 16460752, PMID 24549054, PMID 7772607, PMID 14702039, PMID 17974005